Atrazine degradation - Burkholderia thailandensis MSMB59
KEGG pathway btv00791
Organism: Burkholderia thailandensis MSMB59 (Prokaryotes > Bacteria > Betaproteobacteria > Burkholderia)
Derived from the reference map by orthology, which does not show that the pathway is active here.
Only part of this genome's gene assignments is listed here.
Class: Metabolism > Xenobiotics biodegradation and metabolism

Reactions
Urea => CO2. Urea + H2O <=> CO2 + 2 Ammonia (R00131, EC 3.5.1.5). Catalysed by urease subunit alpha: ureC (BTHA_1262); urease subunit beta: ureB (BTHA_1263); urease subunit gamma: ureA (BTHA_1264).
Urea => HCO3-. Urea + 2 H2O <=> HCO3- + 2 Ammonia (R13420, EC 3.5.1.5). Catalysed by urease subunit alpha: ureC; urease subunit beta: ureB; urease subunit gamma: ureA.
Biuret => Urea-1-carboxylate. Biuret + H2O <=> Urea-1-carboxylate + Ammonia (R05563, EC 3.5.1.84). Catalysed by biuret amidohydrolase: BTHA_4626.
